One subsystem of AGORA2 Acinetobacter baumannii NIPH 60, a genome-scale metabolic model of Acinetobacter baumannii NIPH 60, version 2.01: 18 reactions and 6 genes.

1. Hydrolysis of L-alanyl-L-aspartate, EC 3.4.11.23
   L-alanyl-L-aspartate + Water <-> L-alanine + L-aspartate  (cytosol)
   Genes: (F961_RS12540 or F961_RS10440) or F961_RS21300 or (F961_RS11705 or F961_RS10260) or F961_RS10760

2. Hydrolysis of L-alanyl-L-glutamine, EC 3.4.11.23
   L-alanyl-L-glutamine + Water <-> L-alanine + L-glutamine  (cytosol)
   Genes: (F961_RS12540 or F961_RS10440) or F961_RS21300 or (F961_RS10260 or F961_RS11705) or F961_RS10760

3. Hydrolysis of L-alanyl-L-glutamate, EC 3.4.11.23
   L-alanyl-L-glutamate + Water <-> L-alanine + L-glutamate  (cytosol)
   Genes: (F961_RS12540 or F961_RS10440) or F961_RS21300 or (F961_RS10260 or F961_RS11705) or F961_RS10760

4. Hydrolysis of L-alanylglycine, EC 3.4.11.23
   L-alanylglycine + Water <-> L-alanine + Glycine  (cytosol)
   Genes: (F961_RS12540 or F961_RS10440) or F961_RS21300 or (F961_RS10260 or F961_RS11705) or F961_RS10760

5. Hydrolysis of L-alanyl-L-histidine, EC 3.4.11.23
   L-alanyl-L-histidine + Water <-> L-alanine + L-histidine  (cytosol)
   Genes: (F961_RS12540 or F961_RS10440) or F961_RS21300 or (F961_RS11705 or F961_RS10260) or F961_RS10760

6. Hydrolysis of L-alanyl-L-leucine, EC 3.4.11.23
   L-alanyl-L-leucine + Water <-> L-alanine + L-leucine  (cytosol)
   Genes: (F961_RS12540 or F961_RS10440) or F961_RS21300 or (F961_RS11705 or F961_RS10260) or F961_RS10760

7. Hydrolysis of L-alanyl-L-threonine, EC 3.4.11.23
   L-alanyl-L-threonine + Water <-> L-alanine + L-threonine  (cytosol)
   Genes: (F961_RS12540 or F961_RS10440) or F961_RS21300 or (F961_RS10260 or F961_RS11705) or F961_RS10760

8. Hydrolysis of L-methionyl-L-alanine, EC 3.4.11.23
   Water + L-methionyl-L-alanine <-> L-alanine + L-methionine  (cytosol)
   Genes: (F961_RS12540 or F961_RS10440) or F961_RS21300 or (F961_RS11705 or F961_RS10260) or F961_RS10760

9. Hydrolysis of Glycyl-L-methionine, EC 3.4.11.23
   Glycyl-L-methionine + Water <-> Glycine + L-methionine  (cytosol)
   Genes: (F961_RS10440 or F961_RS12540) or F961_RS21300 or (F961_RS10260 or F961_RS11705) or F961_RS10760

10. Hydrolysis of Glycyl-L-asparagine, EC 3.4.11.23
   Glycyl-L-asparagine + Water <-> L-asparagine + Glycine  (cytosol)
   Genes: (F961_RS12540 or F961_RS10440) or F961_RS21300 or (F961_RS10260 or F961_RS11705) or F961_RS10760

11. Hydrolysis of Glycyl-L-aspartate, EC 3.4.11.23
   Glycyl-L-aspartate + Water <-> L-aspartate + Glycine  (cytosol)
   Genes: (F961_RS10440 or F961_RS12540) or F961_RS21300 or (F961_RS11705 or F961_RS10260) or F961_RS10760

12. Hydrolysis of Glycyl-L-glutamine, EC 3.4.11.23
   Glycyl-L-glutamine + Water <-> L-glutamine + Glycine  (cytosol)
   Genes: (F961_RS10440 or F961_RS12540) or F961_RS21300 or (F961_RS10260 or F961_RS11705) or F961_RS10760

13. Hydrolysis of Glycyl-L-glutamate, EC 3.4.11.23
   Glycyl-L-glutamate + Water <-> L-glutamate + Glycine  (cytosol)
   Genes: (F961_RS10440 or F961_RS12540) or F961_RS21300 or (F961_RS11705 or F961_RS10260) or F961_RS10760

14. Hydrolysis of Glycylleucine, EC 3.4.11.2
   Glycylleucine + Water <-> Glycine + L-leucine  (cytosol)
   Genes: (F961_RS10440 or F961_RS12540) or F961_RS21300 or (F961_RS10260 or F961_RS11705) or F961_RS10760

15. Hydrolysis of Glycylphenylalanine, EC 3.4.11.2
   Glycylphenylalanine + Water <-> Glycine + L-phenylalanine  (cytosol)
   Genes: (F961_RS10440 or F961_RS12540) or F961_RS21300 or (F961_RS10260 or F961_RS11705) or F961_RS10760

16. Hydrolysis of Prolylglycine, EC 3.4.13.18
   Glycylproline + Water <-> Glycine + L-proline  (cytosol)
   Genes: (F961_RS12540 or F961_RS10440) or F961_RS21300 or (F961_RS10260 or F961_RS11705) or F961_RS10760

17. Hydrolysis of Glycyl-L-tyrosine, EC 3.4.11.23
   Glycyl-L-tyrosine + Water <-> Glycine + L-tyrosine  (cytosol)
   Genes: (F961_RS10440 or F961_RS12540) or F961_RS21300 or (F961_RS10260 or F961_RS11705) or F961_RS10760

18. Gly-Cys aminopeptidase
   Gly-Cys + Water -> L-cysteine + Glycine  (cytosol)
   Genes: (F961_RS12540 or F961_RS10440) or F961_RS21300 or (F961_RS11705 or F961_RS10260) or F961_RS10760

Subsystem: Peptide metabolism